Transport in Saccharomyces cerevisiae S288C (part 32 of 40)
Subsystem of modelSCE_PH20 (edkerk/pcSecYeastSpecies), a genome-scale metabolic model of Saccharomyces cerevisiae S288C. It holds 9745 reactions and 290 genes.
The model file names no subsystems; reactions are grouped by the subsystem or pathway that their identifiers have in BiGG, VMH, KEGG or MetaCyc, so a group may be only a fragment of its pathway.

7676. YOR332W_mature_Direct vacuol transit pathway_Apl6p_Aps3p_Apm3p_Apl5p_Vam3p_Clc1p_Chc1p_Arf1p_Swa2p_Vps1p
   4 H2O [cytoplasm] + 4 GTP [cytoplasm] + YOR332W_mature [Golgi] => 4 H+ [cytoplasm] + 4 phosphate [cytoplasm] + 4 GDP [cytoplasm] + YOR332W_folding [vacuolar membrane]

7677. Importing YOR334W into m
   YOR334W_peptide [cytoplasm] => YOR334W_peptide [mitochondrion]

7678. export YOR334W subunit from m
   YOR334W_subunit [mitochondrion] => YOR334W_subunit [cytoplasm]

7679. YOR348C_Post_translation_PSTA_sec_BIP_NEFS_complex
   16 H2O [cytoplasm] + 16 ATP [cytoplasm] + YOR348C_translocate_3 [cytoplasm] => 16 H+ [cytoplasm] + 16 phosphate [cytoplasm] + 16 ADP [cytoplasm] + YOR348C [endoplasmic reticulum]

7680. YOR348C_M9_Survaliancecplx formation of misfoled protein_Yos9p_Hrd1p_Hrd3p
   8 Ubiquitin_for_Transfer [cytoplasm] + YOR348C_M9_misf_G5 [endoplasmic reticulum] => 8 Ubiquitin [cytoplasm] + YOR348C_M9_misf_G6 [cytoplasm]

7681. YOR348C M9 ERAD sec Dsk2p Rad23p Png1p Uba1p complex
   YOR348C_M9_misf_G6 [cytoplasm] => 4 N-acetyl-alpha-D-glucosamine 1-phosphate [cytoplasm] + 14 D-mannose [endoplasmic reticulum] + YOR348C_misfolding [cytoplasm]

7682. YOR348C_M8_COPII_common_ERGLA_Sec12p_Sar1p_Sec23p_Sec24p_Erv29p COPII formation
   YOR348C_M8_COP_coated [endoplasmic reticulum] => YOR348C_M8_COP_coated [cytoplasm]

7683. YOR348C_M8_COPII_common_ERGLA_Ypt1p_Uso1p_bug1p_Bet3p_Bet5p_Trs20p_Trs23p_Trs31p_Trs33p COPII fusion
   H2O [cytoplasm] + GTP [cytoplasm] + YOR348C_M8_COP_coated [cytoplasm] => H+ [cytoplasm] + phosphate [cytoplasm] + GDP [cytoplasm] + YOR348C_M8 [Golgi]

7684. YOR348C M8 GNG G4 mature LDSV Arf1p Sec3p Sec5p Sec6p Sec8p Sec10p Sec15p Exo70p Exo84p Sec4p Chc1p Clc1p
   H2O [cytoplasm] + GTP [cytoplasm] + YOR348C_M8_GNG_G4_mature [Golgi] => H+ [cytoplasm] + phosphate [cytoplasm] + GDP [cytoplasm] + YOR348C_folding [cell envelope]

7685. r_1101_2_complex_formation
   YOR348C_folding [cell envelope] => r_1101_2_complex [cytoplasm]

7686. r_1173_4_fwd_complex_formation
   YOR348C_folding [cell envelope] => r_1173_4_fwd_complex [cytoplasm]

7687. r_1173_4_rvs_complex_formation
   YOR348C_folding [cell envelope] => r_1173_4_rvs_complex [cytoplasm]

7688. r_1183_6_fwd_complex_formation
   YOR348C_folding [cell envelope] => r_1183_6_fwd_complex [cytoplasm]

7689. r_1183_6_rvs_complex_formation
   YOR348C_folding [cell envelope] => r_1183_6_rvs_complex [cytoplasm]

7690. r_1216_2_fwd_complex_formation
   YOR348C_folding [cell envelope] => r_1216_2_fwd_complex [cytoplasm]

7691. r_1216_2_rvs_complex_formation
   YOR348C_folding [cell envelope] => r_1216_2_rvs_complex [cytoplasm]

7692. Importing YOR374W into m
   YOR374W_peptide [cytoplasm] => YOR374W_peptide [mitochondrion]

7693. export YOR374W subunit from m
   YOR374W_subunit [mitochondrion] => YOR374W_subunit [cytoplasm]

7694. Importing YOR375C into n
   YOR375C_peptide [cytoplasm] => YOR375C_peptide [nucleus]

7695. export YOR375C subunit from n
   YOR375C_subunit [nucleus] => YOR375C_subunit [cytoplasm]

7696. YOR377W_Post_translation_PSTA_sec_BIP_NEFS_complex
   13 H2O [cytoplasm] + 13 ATP [cytoplasm] + YOR377W_translocate_3 [cytoplasm] => 13 H+ [cytoplasm] + 13 phosphate [cytoplasm] + 13 ADP [cytoplasm] + YOR377W [endoplasmic reticulum]

7697. YOR377W_Survaliancecplx formation of misfoled protein_Yos9p_Hrd1p_Hrd3p
   8 Ubiquitin_for_Transfer [cytoplasm] + YOR377W_misf_G5 [endoplasmic reticulum] => 8 Ubiquitin [cytoplasm] + YOR377W_misf_G6 [cytoplasm]

7698. YOR377W_COPII_common_ERGLA_Sec12p_Sar1p_Sec23p_Sec24p_Erv29p COPII formation
   YOR377W_COP_coated [endoplasmic reticulum] => YOR377W_COP_coated [cytoplasm]

7699. YOR377W_COPII_common_ERGLA_Ypt1p_Uso1p_bug1p_Bet3p_Bet5p_Trs20p_Trs23p_Trs31p_Trs33p COPII fusion
   H2O [cytoplasm] + GTP [cytoplasm] + YOR377W_COP_coated [cytoplasm] => H+ [cytoplasm] + phosphate [cytoplasm] + GDP [cytoplasm] + YOR377W [Golgi]

7700. YOR377W mature GLER COPI formation Arf1p Gea1p Gea2p Rer1p Erd2p Cop1p Sec26p Sec27p Sec21p Ret2p Sec28p Ret3p
   2 H2O [cytoplasm] + 2 GTP [cytoplasm] + YOR377W_mature [Golgi] => 2 H+ [cytoplasm] + 2 phosphate [cytoplasm] + 2 GDP [cytoplasm] + YOR377W_mature_COPI_G1 [cytoplasm]

7701. YOR377W mature GLER COPI uncoating and fission Rer1p Ret2p Cop1p Sec27p Sec21p Bet1p
   YOR377W_mature_COPI_G1 [cytoplasm] => YOR377W_mature [endoplasmic reticulum]

7702. YOR381W Signal peptidase
   H2O [cytoplasm] + YOR381W_translocate_3 [cytoplasm] => YOR381W [endoplasmic reticulum] + YOR381W_sp [endoplasmic reticulum]

7703. YOR381W_export sp to cytosol
   YOR381W_sp [endoplasmic reticulum] => YOR381W_sp [cytoplasm]

7704. YOR381W_M9_Survaliancecplx formation of misfoled protein_Yos9p_Hrd1p_Hrd3p
   8 Ubiquitin_for_Transfer [cytoplasm] + YOR381W_M9_misf_G5 [endoplasmic reticulum] => 8 Ubiquitin [cytoplasm] + YOR381W_M9_misf_G6 [cytoplasm]

7705. YOR381W M9 ERAD sec Dsk2p Rad23p Png1p Uba1p complex
   YOR381W_M9_misf_G6 [cytoplasm] => 8 N-acetyl-alpha-D-glucosamine 1-phosphate [cytoplasm] + 28 D-mannose [endoplasmic reticulum] + YOR381W_misfolding [cytoplasm]

7706. YOR381W_M8_COPII_common_ERGLA_Sec12p_Sar1p_Sec23p_Sec24p_Erv29p COPII formation
   YOR381W_M8_COP_coated [endoplasmic reticulum] => YOR381W_M8_COP_coated [cytoplasm]

7707. YOR381W_M8_COPII_common_ERGLA_Ypt1p_Uso1p_bug1p_Bet3p_Bet5p_Trs20p_Trs23p_Trs31p_Trs33p COPII fusion
   H2O [cytoplasm] + GTP [cytoplasm] + YOR381W_M8_COP_coated [cytoplasm] => H+ [cytoplasm] + phosphate [cytoplasm] + GDP [cytoplasm] + YOR381W_M8 [Golgi]

7708. YOR381W M8 GNG G4 mature LDSV Arf1p Sec3p Sec5p Sec6p Sec8p Sec10p Sec15p Exo70p Exo84p Sec4p Chc1p Clc1p
   H2O [cytoplasm] + GTP [cytoplasm] + YOR381W_M8_GNG_G4_mature [Golgi] => H+ [cytoplasm] + phosphate [cytoplasm] + GDP [cytoplasm] + YOR381W_folding [cell envelope]

7709. r_4275_6_fwd_complex_formation
   YOR381W_folding [cell envelope] => r_4275_6_fwd_complex [cytoplasm]

7710. r_4275_6_rvs_complex_formation
   YOR381W_folding [cell envelope] => r_4275_6_rvs_complex [cytoplasm]

7711. YOR384W Signal peptidase
   H2O [cytoplasm] + YOR384W_translocate_3 [cytoplasm] => YOR384W [endoplasmic reticulum] + YOR384W_sp [endoplasmic reticulum]

7712. YOR384W_export sp to cytosol
   YOR384W_sp [endoplasmic reticulum] => YOR384W_sp [cytoplasm]

7713. YOR384W_M9_Survaliancecplx formation of misfoled protein_Yos9p_Hrd1p_Hrd3p
   8 Ubiquitin_for_Transfer [cytoplasm] + YOR384W_M9_misf_G5 [endoplasmic reticulum] => 8 Ubiquitin [cytoplasm] + YOR384W_M9_misf_G6 [cytoplasm]

7714. YOR384W M9 ERAD sec Dsk2p Rad23p Png1p Uba1p complex
   YOR384W_M9_misf_G6 [cytoplasm] => 2 N-acetyl-alpha-D-glucosamine 1-phosphate [cytoplasm] + 7 D-mannose [endoplasmic reticulum] + YOR384W_misfolding [cytoplasm]

7715. YOR384W_M8_COPII_common_ERGLA_Sec12p_Sar1p_Sec23p_Sec24p_Erv29p COPII formation
   YOR384W_M8_COP_coated [endoplasmic reticulum] => YOR384W_M8_COP_coated [cytoplasm]

7716. YOR384W_M8_COPII_common_ERGLA_Ypt1p_Uso1p_bug1p_Bet3p_Bet5p_Trs20p_Trs23p_Trs31p_Trs33p COPII fusion
   H2O [cytoplasm] + GTP [cytoplasm] + YOR384W_M8_COP_coated [cytoplasm] => H+ [cytoplasm] + phosphate [cytoplasm] + GDP [cytoplasm] + YOR384W_M8 [Golgi]

7717. YOR384W M8 GNG G4 mature LDSV Arf1p Sec3p Sec5p Sec6p Sec8p Sec10p Sec15p Exo70p Exo84p Sec4p Chc1p Clc1p
   H2O [cytoplasm] + GTP [cytoplasm] + YOR384W_M8_GNG_G4_mature [Golgi] => H+ [cytoplasm] + phosphate [cytoplasm] + GDP [cytoplasm] + YOR384W_folding [cell envelope]

7718. r_4275_7_fwd_complex_formation
   YOR384W_folding [cell envelope] => r_4275_7_fwd_complex [cytoplasm]

7719. r_4275_7_rvs_complex_formation
   YOR384W_folding [cell envelope] => r_4275_7_rvs_complex [cytoplasm]

7720. Importing YPL015C into n
   YPL015C_peptide [cytoplasm] => YPL015C_peptide [nucleus]

7721. export YPL015C subunit from n
   YPL015C_subunit [nucleus] => YPL015C_subunit [cytoplasm]

7722. YPL036W_Post_translation_PSTA_sec_BIP_NEFS_complex
   24 H2O [cytoplasm] + 24 ATP [cytoplasm] + YPL036W_translocate_3 [cytoplasm] => 24 H+ [cytoplasm] + 24 phosphate [cytoplasm] + 24 ADP [cytoplasm] + YPL036W [endoplasmic reticulum]

7723. YPL036W_Survaliancecplx formation of misfoled protein_Yos9p_Hrd1p_Hrd3p
   8 Ubiquitin_for_Transfer [cytoplasm] + YPL036W_misf_G5 [endoplasmic reticulum] => 8 Ubiquitin [cytoplasm] + YPL036W_misf_G6 [cytoplasm]

7724. YPL036W_COPII_common_ERGLA_Sec12p_Sar1p_Sec23p_Sec24p_Erv29p COPII formation
   YPL036W_COP_coated [endoplasmic reticulum] => YPL036W_COP_coated [cytoplasm]

7725. YPL036W_COPII_common_ERGLA_Ypt1p_Uso1p_bug1p_Bet3p_Bet5p_Trs20p_Trs23p_Trs31p_Trs33p COPII fusion
   H2O [cytoplasm] + GTP [cytoplasm] + YPL036W_COP_coated [cytoplasm] => H+ [cytoplasm] + phosphate [cytoplasm] + GDP [cytoplasm] + YPL036W [Golgi]

7726. YPL036W mature LDSV Arf1p Sec3p Sec5p Sec6p Sec8p Sec10p Sec15p Exo70p Exo84p Sec4p Chc1p Clc1p
   H2O [cytoplasm] + GTP [cytoplasm] + YPL036W_mature [Golgi] => H+ [cytoplasm] + phosphate [cytoplasm] + GDP [cytoplasm] + YPL036W_folding [cell envelope]

7727. Importing YPL040C into m
   YPL040C_peptide [cytoplasm] => YPL040C_peptide [mitochondrion]

7728. export YPL040C subunit from m
   YPL040C_subunit [mitochondrion] => YPL040C_subunit [cytoplasm]

7729. YPL053C Signal peptidase
   H2O [cytoplasm] + YPL053C_translocate_3 [cytoplasm] => YPL053C [endoplasmic reticulum] + YPL053C_sp [endoplasmic reticulum]

7730. YPL053C_export sp to cytosol
   YPL053C_sp [endoplasmic reticulum] => YPL053C_sp [cytoplasm]

7731. YPL053C_M9_Survaliancecplx formation of misfoled protein_Yos9p_Hrd1p_Hrd3p
   8 Ubiquitin_for_Transfer [cytoplasm] + YPL053C_M9_misf_G5 [endoplasmic reticulum] => 8 Ubiquitin [cytoplasm] + YPL053C_M9_misf_G6 [cytoplasm]

7732. YPL053C M9 ERAD sec Dsk2p Rad23p Png1p Uba1p complex
   YPL053C_M9_misf_G6 [cytoplasm] => 4 N-acetyl-alpha-D-glucosamine 1-phosphate [cytoplasm] + 14 D-mannose [endoplasmic reticulum] + YPL053C_misfolding [cytoplasm]

7733. YPL053C_M8_COPII_common_ERGLA_Sec12p_Sar1p_Sec23p_Sec24p_Erv29p COPII formation
   YPL053C_M8_COP_coated [endoplasmic reticulum] => YPL053C_M8_COP_coated [cytoplasm]

7734. YPL053C_M8_COPII_common_ERGLA_Ypt1p_Uso1p_bug1p_Bet3p_Bet5p_Trs20p_Trs23p_Trs31p_Trs33p COPII fusion
   H2O [cytoplasm] + GTP [cytoplasm] + YPL053C_M8_COP_coated [cytoplasm] => H+ [cytoplasm] + phosphate [cytoplasm] + GDP [cytoplasm] + YPL053C_M8 [Golgi]

7735. YPL053C M8 GNG G4 mature CPYI Gga1p Gga2p Arf1p Apl4p Apl2p Apm1p Aps1p Chc1p Clc1p Pep12p Vps45p Vps5p Swa2p
   4 H2O [cytoplasm] + 4 GTP [cytoplasm] + YPL053C_M8_GNG_G4_mature [Golgi] => 4 H+ [cytoplasm] + 4 phosphate [cytoplasm] + 4 GDP [cytoplasm] + YPL053C_M8_GNG_G4_mature_CPY_G1 [vacuole]

7736. YPL053C M8 GNG G4 mature CPYII Vps4p Vps27p Apl6p Aps3p Apm3p Apl5p Vam3p
   H2O [cytoplasm] + ATP [cytoplasm] + YPL053C_M8_GNG_G4_mature_CPY_G1 [vacuole] => H+ [cytoplasm] + phosphate [cytoplasm] + ADP [cytoplasm] + YPL053C_folding [vacuole]

7737. r_0192_8_complex_formation
   2 YPL053C_folding [vacuole] => r_0192_8_complex [cytoplasm]

7738. YPL057C Signal peptidase
   H2O [cytoplasm] + YPL057C_translocate_3 [cytoplasm] => YPL057C [endoplasmic reticulum] + YPL057C_sp [endoplasmic reticulum]

7739. YPL057C_export sp to cytosol
   YPL057C_sp [endoplasmic reticulum] => YPL057C_sp [cytoplasm]

7740. YPL057C_Survaliancecplx formation of misfoled protein_Yos9p_Hrd1p_Hrd3p
   8 Ubiquitin_for_Transfer [cytoplasm] + YPL057C_misf_G5 [endoplasmic reticulum] => 8 Ubiquitin [cytoplasm] + YPL057C_misf_G6 [cytoplasm]

7741. YPL057C_COPII_common_ERGLA_Sec12p_Sar1p_Sec23p_Sec24p_Erv29p COPII formation
   YPL057C_COP_coated [endoplasmic reticulum] => YPL057C_COP_coated [cytoplasm]

7742. YPL057C_COPII_common_ERGLA_Ypt1p_Uso1p_bug1p_Bet3p_Bet5p_Trs20p_Trs23p_Trs31p_Trs33p COPII fusion
   H2O [cytoplasm] + GTP [cytoplasm] + YPL057C_COP_coated [cytoplasm] => H+ [cytoplasm] + phosphate [cytoplasm] + GDP [cytoplasm] + YPL057C [Golgi]

7743. YPL057C mature transportFromGolgiToOthercompartment
   YPL057C_mature [Golgi] => YPL057C_folding [Golgi membrane]

7744. Importing YPL059W into m
   YPL059W_peptide [cytoplasm] => YPL059W_peptide [mitochondrion]

7745. export YPL059W subunit from m
   YPL059W_subunit [mitochondrion] => YPL059W_subunit [cytoplasm]

7746. YPL060W_Post_translation_PSTA_sec_BIP_NEFS_complex
   10 H2O [cytoplasm] + 10 ATP [cytoplasm] + YPL060W_translocate_3 [cytoplasm] => 10 H+ [cytoplasm] + 10 phosphate [cytoplasm] + 10 ADP [cytoplasm] + YPL060W [endoplasmic reticulum]

7747. YPL060W_M9_Survaliancecplx formation of misfoled protein_Yos9p_Hrd1p_Hrd3p
   8 Ubiquitin_for_Transfer [cytoplasm] + YPL060W_M9_misf_G5 [endoplasmic reticulum] => 8 Ubiquitin [cytoplasm] + YPL060W_M9_misf_G6 [cytoplasm]

7748. YPL060W M9 ERAD sec Dsk2p Rad23p Png1p Uba1p complex
   YPL060W_M9_misf_G6 [cytoplasm] => 2 N-acetyl-alpha-D-glucosamine 1-phosphate [cytoplasm] + 7 D-mannose [endoplasmic reticulum] + YPL060W_misfolding [cytoplasm]

7749. YPL060W_M8_COPII_common_ERGLA_Sec12p_Sar1p_Sec23p_Sec24p_Erv29p COPII formation
   YPL060W_M8_COP_coated [endoplasmic reticulum] => YPL060W_M8_COP_coated [cytoplasm]

7750. YPL060W_M8_COPII_common_ERGLA_Ypt1p_Uso1p_bug1p_Bet3p_Bet5p_Trs20p_Trs23p_Trs31p_Trs33p COPII fusion
   H2O [cytoplasm] + GTP [cytoplasm] + YPL060W_M8_COP_coated [cytoplasm] => H+ [cytoplasm] + phosphate [cytoplasm] + GDP [cytoplasm] + YPL060W_M8 [Golgi]

7751. YPL060W M8 GNG G4 mature transportFromGolgiToOthercompartment
   YPL060W_M8_GNG_G4_mature [Golgi] => YPL060W_folding [mitochondrion]

7752. r_4327_2_fwd_complex_formation
   YPL060W_folding [mitochondrion] => r_4327_2_fwd_complex [cytoplasm]

7753. r_4327_2_rvs_complex_formation
   YPL060W_folding [mitochondrion] => r_4327_2_rvs_complex [cytoplasm]

7754. YPL076W Signal peptidase
   H2O [cytoplasm] + YPL076W_translocate_3 [cytoplasm] => YPL076W [endoplasmic reticulum] + YPL076W_sp [endoplasmic reticulum]

7755. YPL076W_export sp to cytosol
   YPL076W_sp [endoplasmic reticulum] => YPL076W_sp [cytoplasm]

7756. YPL076W_GPI_removes the acyl chain from the inositol_Bst1p
   YPL076W_GPI_G1 [endoplasmic reticulum] => palmitate [endoplasmic reticulum membrane] + YPL076W_GPI_G2 [endoplasmic reticulum]

7757. YPL076W_GPI_G6_Survaliancecplx formation of misfoled protein_Yos9p_Hrd1p_Hrd3p
   8 Ubiquitin_for_Transfer [cytoplasm] + YPL076W_GPI_G6_misf_G5 [endoplasmic reticulum] => 8 Ubiquitin [cytoplasm] + YPL076W_GPI_G6_misf_G6 [cytoplasm]

7758. YPL076W_GPI_G6_COPII_GPI_ERGLB_Sec13p_Sec31p_Sec16p_Sed4p_Sec5p_Sec17p COPII formation
   YPL076W_GPI_G6_GPI_G1_COP [endoplasmic reticulum] => YPL076W_GPI_G6_GPI_G2_COP [cytoplasm]

7759. YPL076W_GPI_G6_COPII_GPI_ERGLB_Ypt1p_Uso1p_bug1p_Bet3p_Bet5p_Trs20p_Trs23p_Trs31p_Trs33p COPII fusion
   H2O [cytoplasm] + GTP [cytoplasm] + YPL076W_GPI_G6_GPI_G2_COP [cytoplasm] => H+ [cytoplasm] + phosphate [cytoplasm] + GDP [cytoplasm] + YPL076W_GPI_G6 [Golgi]

7760. YPL076W GPI G6 mature transportFromGolgiToOthercompartment
   YPL076W_GPI_G6_mature [Golgi] => YPL076W_folding [cytoplasm]

7761. Importing YPL078C into m
   YPL078C_peptide [cytoplasm] => YPL078C_peptide [mitochondrion]

7762. export YPL078C subunit from m
   YPL078C_subunit [mitochondrion] => YPL078C_subunit [cytoplasm]

7763. YPL087W_Post_translation_PSTA_sec_BIP_NEFS_complex
   8 H2O [cytoplasm] + 8 ATP [cytoplasm] + YPL087W_translocate_3 [cytoplasm] => 8 H+ [cytoplasm] + 8 phosphate [cytoplasm] + 8 ADP [cytoplasm] + YPL087W [endoplasmic reticulum]

7764. YPL087W_ERADM_sec_Sbh1p_Sss1p_Ssh1p_Cdc48p_Ubx2p_Ufd1p_Npl4p_complex
   8 Ubiquitin_for_Transfer [cytoplasm] + YPL087W_misf_G5 [endoplasmic reticulum] => 8 Ubiquitin [cytoplasm] + YPL087W_misf_G6 [cytoplasm]

7765. YPL087W_COPII_common_ERGLA_Sec12p_Sar1p_Sec23p_Sec24p_Erv29p COPII formation
   YPL087W_COP_coated [endoplasmic reticulum] => YPL087W_COP_coated [cytoplasm]

7766. YPL087W_COPII_common_ERGLA_Ypt1p_Uso1p_bug1p_Bet3p_Bet5p_Trs20p_Trs23p_Trs31p_Trs33p COPII fusion
   H2O [cytoplasm] + GTP [cytoplasm] + YPL087W_COP_coated [cytoplasm] => H+ [cytoplasm] + phosphate [cytoplasm] + GDP [cytoplasm] + YPL087W [Golgi]

7767. YPL087W mature GLER COPI formation Arf1p Gea1p Gea2p Rer1p Erd2p Cop1p Sec26p Sec27p Sec21p Ret2p Sec28p Ret3p
   2 H2O [cytoplasm] + 2 GTP [cytoplasm] + YPL087W_mature [Golgi] => 2 H+ [cytoplasm] + 2 phosphate [cytoplasm] + 2 GDP [cytoplasm] + YPL087W_mature_COPI_G1 [cytoplasm]

7768. YPL087W mature GLER COPI uncoating and fission Rer1p Ret2p Cop1p Sec27p Sec21p Bet1p
   YPL087W_mature_COPI_G1 [cytoplasm] => YPL087W_mature [endoplasmic reticulum]

7769. YPL087W_mature_GLER3_final demand
   YPL087W_mature [endoplasmic reticulum] => YPL087W_folding [endoplasmic reticulum membrane]

7770. r_0340_fwd_complex_formation
   YPL087W_folding [endoplasmic reticulum membrane] => r_0340_fwd_complex [cytoplasm]

7771. r_0340_rvs_complex_formation
   YPL087W_folding [endoplasmic reticulum membrane] => r_0340_rvs_complex [cytoplasm]

7772. r_0341_fwd_complex_formation
   YPL087W_folding [endoplasmic reticulum membrane] => r_0341_fwd_complex [cytoplasm]

7773. r_0341_rvs_complex_formation
   YPL087W_folding [endoplasmic reticulum membrane] => r_0341_rvs_complex [cytoplasm]

7774. r_0342_complex_formation
   YPL087W_folding [endoplasmic reticulum membrane] => r_0342_complex [cytoplasm]

7775. r_0343_complex_formation
   YPL087W_folding [endoplasmic reticulum membrane] => r_0343_complex [cytoplasm]

7776. YPL091W_Post_translation_PSTA_sec_BIP_NEFS_complex
   12 H2O [cytoplasm] + 12 ATP [cytoplasm] + YPL091W_translocate_3 [cytoplasm] => 12 H+ [cytoplasm] + 12 phosphate [cytoplasm] + 12 ADP [cytoplasm] + YPL091W [endoplasmic reticulum]

7777. YPL091W_DSB_Survaliancecplx formation of misfoled protein_Yos9p_Hrd1p_Hrd3p
   8 Ubiquitin_for_Transfer [cytoplasm] + YPL091W_DSB_misf_G5 [endoplasmic reticulum] => 8 Ubiquitin [cytoplasm] + YPL091W_DSB_misf_G6 [cytoplasm]

7778. YPL091W_DSB_COPII_common_ERGLA_Sec12p_Sar1p_Sec23p_Sec24p_Erv29p COPII formation
   YPL091W_DSB_COP_coated [endoplasmic reticulum] => YPL091W_DSB_COP_coated [cytoplasm]

7779. YPL091W_DSB_COPII_common_ERGLA_Ypt1p_Uso1p_bug1p_Bet3p_Bet5p_Trs20p_Trs23p_Trs31p_Trs33p COPII fusion
   H2O [cytoplasm] + GTP [cytoplasm] + YPL091W_DSB_COP_coated [cytoplasm] => H+ [cytoplasm] + phosphate [cytoplasm] + GDP [cytoplasm] + YPL091W_DSB [Golgi]

7780. YPL091W DSB mature transportFromGolgiToOthercompartment
   YPL091W_DSB_mature [Golgi] => YPL091W_folding [cytoplasm]

7781. r_0481_2_complex_formation
   2 YPL091W_folding [cytoplasm] + YDR098C_folding [nucleus] => r_0481_2_complex [cytoplasm]

7782. r_0481_4_complex_formation
   2 YPL091W_folding [cytoplasm] + YER174C_folding [nucleus] => r_0481_4_complex [cytoplasm]

7783. r_0482_complex_formation
   2 YPL091W_folding [cytoplasm] + YPL059W_folding [mitochondrion] => r_0482_complex [cytoplasm]

7784. YPL092W Signal peptidase
   H2O [cytoplasm] + YPL092W_translocate_3 [cytoplasm] => YPL092W [endoplasmic reticulum] + YPL092W_sp [endoplasmic reticulum]

7785. YPL092W_export sp to cytosol
   YPL092W_sp [endoplasmic reticulum] => YPL092W_sp [cytoplasm]

7786. YPL092W_Survaliancecplx formation of misfoled protein_Yos9p_Hrd1p_Hrd3p
   8 Ubiquitin_for_Transfer [cytoplasm] + YPL092W_misf_G5 [endoplasmic reticulum] => 8 Ubiquitin [cytoplasm] + YPL092W_misf_G6 [cytoplasm]

7787. YPL092W_COPII_common_ERGLA_Sec12p_Sar1p_Sec23p_Sec24p_Erv29p COPII formation
   YPL092W_COP_coated [endoplasmic reticulum] => YPL092W_COP_coated [cytoplasm]

7788. YPL092W_COPII_common_ERGLA_Ypt1p_Uso1p_bug1p_Bet3p_Bet5p_Trs20p_Trs23p_Trs31p_Trs33p COPII fusion
   H2O [cytoplasm] + GTP [cytoplasm] + YPL092W_COP_coated [cytoplasm] => H+ [cytoplasm] + phosphate [cytoplasm] + GDP [cytoplasm] + YPL092W [Golgi]

7789. YPL092W mature LDSV Arf1p Sec3p Sec5p Sec6p Sec8p Sec10p Sec15p Exo70p Exo84p Sec4p Chc1p Clc1p
   H2O [cytoplasm] + GTP [cytoplasm] + YPL092W_mature [Golgi] => H+ [cytoplasm] + phosphate [cytoplasm] + GDP [cytoplasm] + YPL092W_folding [cell envelope]

7790. r_1267_complex_formation
   YPL092W_folding [cell envelope] => r_1267_complex [cytoplasm]

7791. YPL096C_A Signal peptidase
   H2O [cytoplasm] + YPL096C_A_translocate_3 [cytoplasm] => YPL096C_A [endoplasmic reticulum] + YPL096C_A_sp [endoplasmic reticulum]

7792. YPL096C_A_export sp to cytosol
   YPL096C_A_sp [endoplasmic reticulum] => YPL096C_A_sp [cytoplasm]

7793. YPL096C_A_ERADM_sec_Sbh1p_Sss1p_Ssh1p_Cdc48p_Ubx2p_Ufd1p_Npl4p_complex
   8 Ubiquitin_for_Transfer [cytoplasm] + YPL096C_A_misf_G5 [endoplasmic reticulum] => 8 Ubiquitin [cytoplasm] + YPL096C_A_misf_G6 [cytoplasm]

7794. YPL096C_A_COPII_common_ERGLA_Sec12p_Sar1p_Sec23p_Sec24p_Erv29p COPII formation
   YPL096C_A_COP_coated [endoplasmic reticulum] => YPL096C_A_COP_coated [cytoplasm]

7795. YPL096C_A_COPII_common_ERGLA_Ypt1p_Uso1p_bug1p_Bet3p_Bet5p_Trs20p_Trs23p_Trs31p_Trs33p COPII fusion
   H2O [cytoplasm] + GTP [cytoplasm] + YPL096C_A_COP_coated [cytoplasm] => H+ [cytoplasm] + phosphate [cytoplasm] + GDP [cytoplasm] + YPL096C_A [Golgi]

7796. YPL096C A mature GLER COPI formation Arf1p Gea1p Gea2p Rer1p Erd2p Cop1p Sec26p Sec27p Sec21p Ret2p Sec28p Ret3p
   2 H2O [cytoplasm] + 2 GTP [cytoplasm] + YPL096C_A_mature [Golgi] => 2 H+ [cytoplasm] + 2 phosphate [cytoplasm] + 2 GDP [cytoplasm] + YPL096C_A_mature_COPI_G1 [cytoplasm]

7797. YPL096C A mature GLER COPI uncoating and fission Rer1p Ret2p Cop1p Sec27p Sec21p Bet1p
   YPL096C_A_mature_COPI_G1 [cytoplasm] => YPL096C_A_mature [endoplasmic reticulum]

7798. YPL096C_A_mature_GLER3_final demand
   YPL096C_A_mature [endoplasmic reticulum] => YPL096C_A_folding [endoplasmic reticulum membrane]

7799. Importing YPL097W into m
   YPL097W_peptide [cytoplasm] => YPL097W_peptide [mitochondrion]

7800. export YPL097W subunit from m
   YPL097W_subunit [mitochondrion] => YPL097W_subunit [cytoplasm]

7801. Importing YPL104W into m
   YPL104W_peptide [cytoplasm] => YPL104W_peptide [mitochondrion]

7802. export YPL104W subunit from m
   YPL104W_subunit [mitochondrion] => YPL104W_subunit [cytoplasm]

7803. Importing YPL111W into n
   YPL111W_peptide [cytoplasm] => YPL111W_peptide [nucleus]

7804. export YPL111W subunit from n
   YPL111W_subunit [nucleus] => YPL111W_subunit [cytoplasm]

7805. Importing YPL132W into m
   YPL132W_peptide [cytoplasm] => YPL132W_peptide [mitochondrion]

7806. export YPL132W subunit from m
   YPL132W_subunit [mitochondrion] => YPL132W_subunit [cytoplasm]

7807. Importing YPL134C into m
   YPL134C_peptide [cytoplasm] => YPL134C_peptide [mitochondrion]

7808. export YPL134C subunit from m
   YPL134C_subunit [mitochondrion] => YPL134C_subunit [cytoplasm]

7809. Importing YPL135W into m
   YPL135W_peptide [cytoplasm] => YPL135W_peptide [mitochondrion]

7810. export YPL135W subunit from m
   YPL135W_subunit [mitochondrion] => YPL135W_subunit [cytoplasm]

7811. YPL147W_Post_translation_PSTA_sec_BIP_NEFS_complex
   22 H2O [cytoplasm] + 22 ATP [cytoplasm] + YPL147W_translocate_3 [cytoplasm] => 22 H+ [cytoplasm] + 22 phosphate [cytoplasm] + 22 ADP [cytoplasm] + YPL147W [endoplasmic reticulum]

7812. YPL147W_M9_Survaliancecplx formation of misfoled protein_Yos9p_Hrd1p_Hrd3p
   8 Ubiquitin_for_Transfer [cytoplasm] + YPL147W_M9_misf_G5 [endoplasmic reticulum] => 8 Ubiquitin [cytoplasm] + YPL147W_M9_misf_G6 [cytoplasm]

7813. YPL147W M9 ERAD sec Dsk2p Rad23p Png1p Uba1p complex
   YPL147W_M9_misf_G6 [cytoplasm] => 6 N-acetyl-alpha-D-glucosamine 1-phosphate [cytoplasm] + 21 D-mannose [endoplasmic reticulum] + YPL147W_misfolding [cytoplasm]

7814. YPL147W_M8_COPII_common_ERGLA_Sec12p_Sar1p_Sec23p_Sec24p_Erv29p COPII formation
   YPL147W_M8_COP_coated [endoplasmic reticulum] => YPL147W_M8_COP_coated [cytoplasm]

7815. YPL147W_M8_COPII_common_ERGLA_Ypt1p_Uso1p_bug1p_Bet3p_Bet5p_Trs20p_Trs23p_Trs31p_Trs33p COPII fusion
   H2O [cytoplasm] + GTP [cytoplasm] + YPL147W_M8_COP_coated [cytoplasm] => H+ [cytoplasm] + phosphate [cytoplasm] + GDP [cytoplasm] + YPL147W_M8 [Golgi]

7816. YPL147W M8 GNG G4 mature transportFromGolgiToOthercompartment
   YPL147W_M8_GNG_G4_mature [Golgi] => YPL147W_folding [cytoplasm]

7817. Importing YPL148C into m
   YPL148C_peptide [cytoplasm] => YPL148C_peptide [mitochondrion]

7818. export YPL148C subunit from m
   YPL148C_subunit [mitochondrion] => YPL148C_subunit [cytoplasm]

7819. Importing YPL172C into m
   YPL172C_peptide [cytoplasm] => YPL172C_peptide [mitochondrion]

7820. export YPL172C subunit from m
   YPL172C_subunit [mitochondrion] => YPL172C_subunit [cytoplasm]

7821. YPL175W_Post_translation_PSTB_sec_Get1_Get2_complex
   YPL175W_translocate_2 [cytoplasm] => YPL175W [endoplasmic reticulum]

7822. YPL175W_GPI_removes the acyl chain from the inositol_Bst1p
   YPL175W_GPI_G1 [endoplasmic reticulum] => palmitate [endoplasmic reticulum membrane] + YPL175W_GPI_G2 [endoplasmic reticulum]

7823. YPL175W GPI G6 ERADM sec Sbh1p Sss1p Ssh1p Cdc48p Ubx2p Ufd1p Npl4p complex
   8 Ubiquitin_for_Transfer [cytoplasm] + YPL175W_GPI_G6_misf_G5 [endoplasmic reticulum] => 8 Ubiquitin [cytoplasm] + YPL175W_GPI_G6_misf_G6 [cytoplasm]

7824. YPL175W_GPI_G6_COPII_GPI_ERGLB_Sec13p_Sec31p_Sec16p_Sed4p_Sec5p_Sec17p COPII formation
   YPL175W_GPI_G6_GPI_G1_COP [endoplasmic reticulum] => YPL175W_GPI_G6_GPI_G2_COP [cytoplasm]

7825. YPL175W_GPI_G6_COPII_GPI_ERGLB_Ypt1p_Uso1p_bug1p_Bet3p_Bet5p_Trs20p_Trs23p_Trs31p_Trs33p COPII fusion
   H2O [cytoplasm] + GTP [cytoplasm] + YPL175W_GPI_G6_GPI_G2_COP [cytoplasm] => H+ [cytoplasm] + phosphate [cytoplasm] + GDP [cytoplasm] + YPL175W_GPI_G6 [Golgi]

7826. YPL175W GPI G6 mature GLER COPI formation Arf1p Gea1p Gea2p Rer1p Erd2p Cop1p Sec26p Sec27p Sec21p Ret2p Sec28p Ret3p
   2 H2O [cytoplasm] + 2 GTP [cytoplasm] + YPL175W_GPI_G6_mature [Golgi] => 2 H+ [cytoplasm] + 2 phosphate [cytoplasm] + 2 GDP [cytoplasm] + YPL175W_GPI_G6_mature_COPI_G1 [cytoplasm]

7827. YPL175W GPI G6 mature GLER COPI uncoating and fission Rer1p Ret2p Cop1p Sec27p Sec21p Bet1p
   YPL175W_GPI_G6_mature_COPI_G1 [cytoplasm] => YPL175W_mature [endoplasmic reticulum]

7828. YPL175W_GPI_G6_mature_GLER3_final demand
   YPL175W_mature [endoplasmic reticulum] => YPL175W_folding [endoplasmic reticulum membrane]

7829. Importing YPL188W into m
   YPL188W_peptide [cytoplasm] => YPL188W_peptide [mitochondrion]

7830. export YPL188W subunit from m
   YPL188W_subunit [mitochondrion] => YPL188W_subunit [cytoplasm]

7831. YPL189W Signal peptidase
   H2O [cytoplasm] + YPL189W_translocate_3 [cytoplasm] => YPL189W [endoplasmic reticulum] + YPL189W_sp [endoplasmic reticulum]

7832. YPL189W_export sp to cytosol
   YPL189W_sp [endoplasmic reticulum] => YPL189W_sp [cytoplasm]

7833. YPL189W_ERADM_sec_Sbh1p_Sss1p_Ssh1p_Cdc48p_Ubx2p_Ufd1p_Npl4p_complex
   8 Ubiquitin_for_Transfer [cytoplasm] + YPL189W_misf_G5 [endoplasmic reticulum] => 8 Ubiquitin [cytoplasm] + YPL189W_misf_G6 [cytoplasm]

7834. YPL189W_COPII_common_ERGLA_Sec12p_Sar1p_Sec23p_Sec24p_Erv29p COPII formation
   YPL189W_COP_coated [endoplasmic reticulum] => YPL189W_COP_coated [cytoplasm]

7835. YPL189W_COPII_common_ERGLA_Ypt1p_Uso1p_bug1p_Bet3p_Bet5p_Trs20p_Trs23p_Trs31p_Trs33p COPII fusion
   H2O [cytoplasm] + GTP [cytoplasm] + YPL189W_COP_coated [cytoplasm] => H+ [cytoplasm] + phosphate [cytoplasm] + GDP [cytoplasm] + YPL189W [Golgi]

7836. YPL189W mature GLER COPI formation Arf1p Gea1p Gea2p Rer1p Erd2p Cop1p Sec26p Sec27p Sec21p Ret2p Sec28p Ret3p
   2 H2O [cytoplasm] + 2 GTP [cytoplasm] + YPL189W_mature [Golgi] => 2 H+ [cytoplasm] + 2 phosphate [cytoplasm] + 2 GDP [cytoplasm] + YPL189W_mature_COPI_G1 [cytoplasm]

7837. YPL189W mature GLER COPI uncoating and fission Rer1p Ret2p Cop1p Sec27p Sec21p Bet1p
   YPL189W_mature_COPI_G1 [cytoplasm] => YPL189W_mature [endoplasmic reticulum]

7838. Importing YPL206C into m
   YPL206C_peptide [cytoplasm] => YPL206C_peptide [mitochondrion]

7839. export YPL206C subunit from m
   YPL206C_subunit [mitochondrion] => YPL206C_subunit [cytoplasm]

7840. Importing YPL212C into n
   YPL212C_peptide [cytoplasm] => YPL212C_peptide [nucleus]

7841. export YPL212C subunit from n
   YPL212C_subunit [nucleus] => YPL212C_subunit [cytoplasm]

7842. YPL221W Signal peptidase
   H2O [cytoplasm] + YPL221W_translocate_3 [cytoplasm] => YPL221W [endoplasmic reticulum] + YPL221W_sp [endoplasmic reticulum]

7843. YPL221W_export sp to cytosol
   YPL221W_sp [endoplasmic reticulum] => YPL221W_sp [cytoplasm]

7844. YPL221W M9 ERADM sec Sbh1p Sss1p Ssh1p Cdc48p Ubx2p Ufd1p Npl4p complex
   8 Ubiquitin_for_Transfer [cytoplasm] + YPL221W_M9_misf_G5 [endoplasmic reticulum] => 8 Ubiquitin [cytoplasm] + YPL221W_M9_misf_G6 [cytoplasm]

7845. YPL221W M9 ERAD sec Dsk2p Rad23p Png1p Uba1p complex
   YPL221W_M9_misf_G6 [cytoplasm] => 4 N-acetyl-alpha-D-glucosamine 1-phosphate [cytoplasm] + 14 D-mannose [endoplasmic reticulum] + YPL221W_misfolding [cytoplasm]

7846. YPL221W_M8_COPII_common_ERGLA_Sec12p_Sar1p_Sec23p_Sec24p_Erv29p COPII formation
   YPL221W_M8_COP_coated [endoplasmic reticulum] => YPL221W_M8_COP_coated [cytoplasm]

7847. YPL221W_M8_COPII_common_ERGLA_Ypt1p_Uso1p_bug1p_Bet3p_Bet5p_Trs20p_Trs23p_Trs31p_Trs33p COPII fusion
   H2O [cytoplasm] + GTP [cytoplasm] + YPL221W_M8_COP_coated [cytoplasm] => H+ [cytoplasm] + phosphate [cytoplasm] + GDP [cytoplasm] + YPL221W_M8 [Golgi]

7848. YPL221W M8 GNG G4 mature GLER COPI formation Arf1p Gea1p Gea2p Rer1p Erd2p Cop1p Sec26p Sec27p Sec21p Ret2p Sec28p Ret3p
   2 H2O [cytoplasm] + 2 GTP [cytoplasm] + YPL221W_M8_GNG_G4_mature [Golgi] => 2 H+ [cytoplasm] + 2 phosphate [cytoplasm] + 2 GDP [cytoplasm] + YPL221W_M8_GNG_G4_mature_COPI_G1 [cytoplasm]

7849. YPL221W M8 GNG G4 mature GLER COPI uncoating and fission Rer1p Ret2p Cop1p Sec27p Sec21p Bet1p
   YPL221W_M8_GNG_G4_mature_COPI_G1 [cytoplasm] => YPL221W_mature [endoplasmic reticulum]

7850. YPL221W_M8_GNG_G4_mature_GLER3_final demand
   YPL221W_mature [endoplasmic reticulum] => YPL221W_folding [endoplasmic reticulum membrane]

7851. r_4695_1_complex_formation
   YPL221W_folding [endoplasmic reticulum membrane] => r_4695_1_complex [cytoplasm]

7852. YPL227C Signal peptidase
   H2O [cytoplasm] + YPL227C_translocate_3 [cytoplasm] => YPL227C [endoplasmic reticulum] + YPL227C_sp [endoplasmic reticulum]

7853. YPL227C_export sp to cytosol
   YPL227C_sp [endoplasmic reticulum] => YPL227C_sp [cytoplasm]

7854. YPL227C M9 ERADM sec Sbh1p Sss1p Ssh1p Cdc48p Ubx2p Ufd1p Npl4p complex
   8 Ubiquitin_for_Transfer [cytoplasm] + YPL227C_M9_misf_G5 [endoplasmic reticulum] => 8 Ubiquitin [cytoplasm] + YPL227C_M9_misf_G6 [cytoplasm]

7855. YPL227C M9 ERAD sec Dsk2p Rad23p Png1p Uba1p complex
   YPL227C_M9_misf_G6 [cytoplasm] => 4 N-acetyl-alpha-D-glucosamine 1-phosphate [cytoplasm] + 14 D-mannose [endoplasmic reticulum] + YPL227C_misfolding [cytoplasm]

7856. YPL227C_M8_COPII_common_ERGLA_Sec12p_Sar1p_Sec23p_Sec24p_Erv29p COPII formation
   YPL227C_M8_COP_coated [endoplasmic reticulum] => YPL227C_M8_COP_coated [cytoplasm]

7857. YPL227C_M8_COPII_common_ERGLA_Ypt1p_Uso1p_bug1p_Bet3p_Bet5p_Trs20p_Trs23p_Trs31p_Trs33p COPII fusion
   H2O [cytoplasm] + GTP [cytoplasm] + YPL227C_M8_COP_coated [cytoplasm] => H+ [cytoplasm] + phosphate [cytoplasm] + GDP [cytoplasm] + YPL227C_M8 [Golgi]

7858. YPL227C M8 GNG G4 mature GLER COPI formation Arf1p Gea1p Gea2p Rer1p Erd2p Cop1p Sec26p Sec27p Sec21p Ret2p Sec28p Ret3p
   2 H2O [cytoplasm] + 2 GTP [cytoplasm] + YPL227C_M8_GNG_G4_mature [Golgi] => 2 H+ [cytoplasm] + 2 phosphate [cytoplasm] + 2 GDP [cytoplasm] + YPL227C_M8_GNG_G4_mature_COPI_G1 [cytoplasm]

7859. YPL227C M8 GNG G4 mature GLER COPI uncoating and fission Rer1p Ret2p Cop1p Sec27p Sec21p Bet1p
   YPL227C_M8_GNG_G4_mature_COPI_G1 [cytoplasm] => YPL227C_mature [endoplasmic reticulum]

7860. YPL227C_M8_GNG_G4_mature_GLER3_final demand
   YPL227C_mature [endoplasmic reticulum] => YPL227C_folding [endoplasmic reticulum membrane]

7861. r_4328_fwd_complex_formation
   YPL227C_folding [endoplasmic reticulum membrane] => r_4328_fwd_complex [cytoplasm]

7862. r_4328_rvs_complex_formation
   YPL227C_folding [endoplasmic reticulum membrane] => r_4328_rvs_complex [cytoplasm]

7863. r_4686_complex_formation
   YPL227C_folding [endoplasmic reticulum membrane] => r_4686_complex [cytoplasm]

7864. YPL234C Signal peptidase
   H2O [cytoplasm] + YPL234C_translocate_3 [cytoplasm] => YPL234C [endoplasmic reticulum] + YPL234C_sp [endoplasmic reticulum]

7865. YPL234C_export sp to cytosol
   YPL234C_sp [endoplasmic reticulum] => YPL234C_sp [cytoplasm]

7866. YPL234C_Survaliancecplx formation of misfoled protein_Yos9p_Hrd1p_Hrd3p
   8 Ubiquitin_for_Transfer [cytoplasm] + YPL234C_misf_G5 [endoplasmic reticulum] => 8 Ubiquitin [cytoplasm] + YPL234C_misf_G6 [cytoplasm]

7867. YPL234C_COPII_common_ERGLA_Sec12p_Sar1p_Sec23p_Sec24p_Erv29p COPII formation
   YPL234C_COP_coated [endoplasmic reticulum] => YPL234C_COP_coated [cytoplasm]

7868. YPL234C_COPII_common_ERGLA_Ypt1p_Uso1p_bug1p_Bet3p_Bet5p_Trs20p_Trs23p_Trs31p_Trs33p COPII fusion
   H2O [cytoplasm] + GTP [cytoplasm] + YPL234C_COP_coated [cytoplasm] => H+ [cytoplasm] + phosphate [cytoplasm] + GDP [cytoplasm] + YPL234C [Golgi]

7869. YPL234C mature LDSV Arf1p Sec3p Sec5p Sec6p Sec8p Sec10p Sec15p Exo70p Exo84p Sec4p Chc1p Clc1p
   H2O [cytoplasm] + GTP [cytoplasm] + YPL234C_mature [Golgi] => H+ [cytoplasm] + phosphate [cytoplasm] + GDP [cytoplasm] + YPL234C_folding [cell envelope]

7870. YPL244C Signal peptidase
   H2O [cytoplasm] + YPL244C_translocate_3 [cytoplasm] => YPL244C [endoplasmic reticulum] + YPL244C_sp [endoplasmic reticulum]

7871. YPL244C_export sp to cytosol
   YPL244C_sp [endoplasmic reticulum] => YPL244C_sp [cytoplasm]

7872. YPL244C M9 ERADM sec Sbh1p Sss1p Ssh1p Cdc48p Ubx2p Ufd1p Npl4p complex
   8 Ubiquitin_for_Transfer [cytoplasm] + YPL244C_M9_misf_G5 [endoplasmic reticulum] => 8 Ubiquitin [cytoplasm] + YPL244C_M9_misf_G6 [cytoplasm]

7873. YPL244C M9 ERAD sec Dsk2p Rad23p Png1p Uba1p complex
   YPL244C_M9_misf_G6 [cytoplasm] => 2 N-acetyl-alpha-D-glucosamine 1-phosphate [cytoplasm] + 7 D-mannose [endoplasmic reticulum] + YPL244C_misfolding [cytoplasm]

7874. YPL244C_M8_COPII_common_ERGLA_Sec12p_Sar1p_Sec23p_Sec24p_Erv29p COPII formation
   YPL244C_M8_COP_coated [endoplasmic reticulum] => YPL244C_M8_COP_coated [cytoplasm]

7875. YPL244C_M8_COPII_common_ERGLA_Ypt1p_Uso1p_bug1p_Bet3p_Bet5p_Trs20p_Trs23p_Trs31p_Trs33p COPII fusion
   H2O [cytoplasm] + GTP [cytoplasm] + YPL244C_M8_COP_coated [cytoplasm] => H+ [cytoplasm] + phosphate [cytoplasm] + GDP [cytoplasm] + YPL244C_M8 [Golgi]

7876. YPL244C M8 GNG G4 mature GLER COPI formation Arf1p Gea1p Gea2p Rer1p Erd2p Cop1p Sec26p Sec27p Sec21p Ret2p Sec28p Ret3p
   2 H2O [cytoplasm] + 2 GTP [cytoplasm] + YPL244C_M8_GNG_G4_mature [Golgi] => 2 H+ [cytoplasm] + 2 phosphate [cytoplasm] + 2 GDP [cytoplasm] + YPL244C_M8_GNG_G4_mature_COPI_G1 [cytoplasm]

7877. YPL244C M8 GNG G4 mature GLER COPI uncoating and fission Rer1p Ret2p Cop1p Sec27p Sec21p Bet1p
   YPL244C_M8_GNG_G4_mature_COPI_G1 [cytoplasm] => YPL244C_mature [endoplasmic reticulum]

7878. YPL244C_M8_GNG_G4_mature_GLER3_final demand
   YPL244C_mature [endoplasmic reticulum] => YPL244C_folding [endoplasmic reticulum membrane]

7879. r_1271_complex_formation
   YPL244C_folding [endoplasmic reticulum membrane] => r_1271_complex [cytoplasm]

7880. Importing YPL252C into m
   YPL252C_peptide [cytoplasm] => YPL252C_peptide [mitochondrion]

7881. export YPL252C subunit from m
   YPL252C_subunit [mitochondrion] => YPL252C_subunit [cytoplasm]

7882. YPL265W_Post_translation_PSTA_sec_BIP_NEFS_complex
   15 H2O [cytoplasm] + 15 ATP [cytoplasm] + YPL265W_translocate_3 [cytoplasm] => 15 H+ [cytoplasm] + 15 phosphate [cytoplasm] + 15 ADP [cytoplasm] + YPL265W [endoplasmic reticulum]

7883. YPL265W_Survaliancecplx formation of misfoled protein_Yos9p_Hrd1p_Hrd3p
   8 Ubiquitin_for_Transfer [cytoplasm] + YPL265W_misf_G5 [endoplasmic reticulum] => 8 Ubiquitin [cytoplasm] + YPL265W_misf_G6 [cytoplasm]

7884. YPL265W_COPII_common_ERGLA_Sec12p_Sar1p_Sec23p_Sec24p_Erv29p COPII formation
   YPL265W_COP_coated [endoplasmic reticulum] => YPL265W_COP_coated [cytoplasm]

7885. YPL265W_COPII_common_ERGLA_Ypt1p_Uso1p_bug1p_Bet3p_Bet5p_Trs20p_Trs23p_Trs31p_Trs33p COPII fusion
   H2O [cytoplasm] + GTP [cytoplasm] + YPL265W_COP_coated [cytoplasm] => H+ [cytoplasm] + phosphate [cytoplasm] + GDP [cytoplasm] + YPL265W [Golgi]

7886. YPL265W mature LDSV Arf1p Sec3p Sec5p Sec6p Sec8p Sec10p Sec15p Exo70p Exo84p Sec4p Chc1p Clc1p
   H2O [cytoplasm] + GTP [cytoplasm] + YPL265W_mature [Golgi] => H+ [cytoplasm] + phosphate [cytoplasm] + GDP [cytoplasm] + YPL265W_folding [cell envelope]

7887. r_1173_5_fwd_complex_formation
   YPL265W_folding [cell envelope] => r_1173_5_fwd_complex [cytoplasm]

7888. r_1173_5_rvs_complex_formation
   YPL265W_folding [cell envelope] => r_1173_5_rvs_complex [cytoplasm]

7889. r_1183_7_fwd_complex_formation
   YPL265W_folding [cell envelope] => r_1183_7_fwd_complex [cytoplasm]

7890. r_1183_7_rvs_complex_formation
   YPL265W_folding [cell envelope] => r_1183_7_rvs_complex [cytoplasm]

7891. r_1186_4_fwd_complex_formation
   YPL265W_folding [cell envelope] => r_1186_4_fwd_complex [cytoplasm]

7892. r_1186_4_rvs_complex_formation
   YPL265W_folding [cell envelope] => r_1186_4_rvs_complex [cytoplasm]

7893. r_1190_3_fwd_complex_formation
   YPL265W_folding [cell envelope] => r_1190_3_fwd_complex [cytoplasm]

7894. r_1190_3_rvs_complex_formation
   YPL265W_folding [cell envelope] => r_1190_3_rvs_complex [cytoplasm]

7895. r_1196_4_fwd_complex_formation
   YPL265W_folding [cell envelope] => r_1196_4_fwd_complex [cytoplasm]

7896. r_1196_4_rvs_complex_formation
   YPL265W_folding [cell envelope] => r_1196_4_rvs_complex [cytoplasm]

7897. r_1199_4_fwd_complex_formation
   YPL265W_folding [cell envelope] => r_1199_4_fwd_complex [cytoplasm]